2-methylcitrate cycle I in an organism or community that the file does not name
Subsystem of azospira_genomic (mishakula-group/community_sampling), a genome-scale metabolic model of an organism or community that the file does not name. It holds 7 reactions and 6 genes.
The model file names no subsystems; reactions are grouped by the subsystem or pathway that their identifiers have in BiGG, VMH, KEGG or MetaCyc, so a group may be only a fragment of its pathway.

1. (2S,3R)-3-hydroxybutane-1,2,3-tricarboxylate pyruvate-lyase (succinate-forming), EC 4.1.3.30
   Methylisocitrate0 [oryzae_c] + 0.01 oryzae_MCITL2_oryzae_c upper bound [fraction_reaction] ⇌ Pyruvate0 [oryzae_c] + Succinate0 [oryzae_c] + 0.01 oryzae_MCITL2_oryzae_c lower bound [fraction_reaction]
   Genes: NC_016616_1_9375_10652 [oryzae_NC_016616_1_9375_10652]

2. methyisocitrate lyase, mitochondrial, EC 4.1.3.30
   2-Methylcitrate0 [oryzae_c] + 0.01 oryzae_rxn09402_oryzae_c0_oryzae_c upper bound [fraction_reaction] ⇌ Pyruvate0 [oryzae_c] + Succinate0 [oryzae_c] + 0.01 oryzae_rxn09402_oryzae_c0_oryzae_c lower bound [fraction_reaction]
   Genes: NC_016616_1_9375_10652 [oryzae_NC_016616_1_9375_10652]

3. ATP:propanoate adenylyltransferase, EC 6.2.1.17
   ATP0 [oryzae_c] + Propionate0 [oryzae_c] + 0.01 oryzae_rxn00986_oryzae_c0_oryzae_c upper bound [fraction_reaction] → PPi0 [oryzae_c] + Propionyladenylate0 [oryzae_c]
   Genes: oryzae_NC_016616_1_2110023_2111990 or oryzae_NC_016616_1_3129418_3127541

4. Propionyladenylate:CoA propionyltransferase, EC 6.2.1.17
   CoA0 [oryzae_c] + Propionyladenylate0 [oryzae_c] + 0.01 oryzae_rxn00675_oryzae_c0_oryzae_c upper bound [fraction_reaction] → H+0 [oryzae_c] + AMP0 [oryzae_c] + Propionyl-CoA0 [oryzae_c]
   Genes: oryzae_NC_016616_1_2110023_2111990 or oryzae_NC_016616_1_3129418_3127541

5. propanoyl-CoA:oxaloacetate C-propanoyltransferase (thioester-hydrolysing, 1-carboxyethyl-forming), EC 2.3.3.5, 4.1.3.31
   H2O0 [oryzae_c] + Oxaloacetate0 [oryzae_c] + Propionyl-CoA0 [oryzae_c] + 0.01 oryzae_MCITS_oryzae_c lower bound [fraction_reaction] → H+0 [oryzae_c] + CoA0 [oryzae_c] + 2-Methylcitrate0 [oryzae_c]
   Genes: oryzae_NC_016616_1_2353817_2355106

6. Propanoate:CoA ligase (AMP-forming), EC 6.2.1.17
   ATP0 [oryzae_c] + CoA0 [oryzae_c] + Propionate0 [oryzae_c] + 0.01 oryzae_rxn00674_oryzae_c0_oryzae_c upper bound [fraction_reaction] → PPi0 [oryzae_c] + H+0 [oryzae_c] + AMP0 [oryzae_c] + Propionyl-CoA0 [oryzae_c]
   Genes: oryzae_NC_016616_1_2110023_2111990 or oryzae_NC_016616_1_3129418_3127541

7. (2S,3R)-3-Hydroxybutane-1,2,3-tricarboxylate hydro-lyase, EC 4.2.1.99
   Methylisocitrate0 [oryzae_c] + 0.01 oryzae_MICITDr_oryzae_c upper bound [fraction_reaction] ⇌ H2O0 [oryzae_c] + cis-2-Methylaconitate0 [oryzae_c] + 0.01 oryzae_MICITDr_oryzae_c lower bound [fraction_reaction]
   Genes: oryzae_NC_016616_1_2342477_2345065 or oryzae_NC_016616_1_2501468_2498784